One subsystem of bin3.mdl (vicru93/Community-scale-metabolic-modelling-in-AD), a genome-scale metabolic model of an organism or community that the file does not name: 7 reactions and 5 genes.
The model file names no subsystems; reactions are grouped by the subsystem or pathway that their identifiers have in BiGG, VMH, KEGG or MetaCyc, so a group may be only a fragment of its pathway.

1. 2-amino-4-hydroxy-6-hydroxymethyl-7,8-dihydropteridine-diphosphate:4-aminobenzoate 2-amino-4-hydroxydihydropteridine-6-methenyltransferase, EC 2.5.1.15
   ABEE + 2-Amino-4-hydroxy-6-hydroxymethyl-7-8-dihydropteridinediphosphate -> PPi + H+ + Dihydropteroate  (cytosol)
   Genes: bin3.fa_assembly.RAST.CDS.1412_mRNA and bin3.fa_assembly.RAST.CDS.1412
   Rhea 19950, 19952; KEGG R03067; MetaNetX MNXR138241, MNXR138353

2. 2-amino-4-hydroxy-6-hydroxymethyl-7,8-dihydropteridine:4-aminobenzoate 2-amino-4-hydroxydihydropteridine-6-methenyltransferase, EC 2.5.1.15
   ABEE + 6-hydroxymethyl dihydropterin <-> H2O + Dihydropteroate  (cytosol)
   Genes: bin3.fa_assembly.RAST.CDS.1412_mRNA and bin3.fa_assembly.RAST.CDS.1412
   Rhea 30890; KEGG R03066; MetaNetX MNXR140386, MNXR139168

3. 2-amino-4-hydroxy-6-(D-erythro-1,2,3-trihydroxypropyl)-7,8-dihydropteridine glycolaldehyde-lyase, EC 4.1.2.25
   Dihydroneopterin <-> Glycolaldehyde + 6-hydroxymethyl dihydropterin  (cytosol)
   Genes: bin3.fa_assembly.RAST.CDS.1411_mRNA and bin3.fa_assembly.RAST.CDS.1411
   Rhea 10541, 10543; KEGG R03504; MetaNetX MNXR125603

4. GTP 8,9-hydrolase, EC 3.5.4.16
   H2O + GTP -> Formamidopyrimidine nucleoside triphosphate  (cytosol)
   Genes: bin3.fa_assembly.RAST.CDS.1413
   KEGG R00428; MetaNetX MNXR138935

5. formamidopyrimidine nucleoside triphosphate amidohydrolase, EC 3.5.4.16
   H2O + Formamidopyrimidine nucleoside triphosphate <-> Formate + H+ + 2,5-Diaminopyrimidine nucleoside triphosphate  (cytosol)
   Genes: bin3.fa_assembly.RAST.CDS.1413
   KEGG R05046; MetaNetX MNXR138945

6. 2,5-Diaminopyrimidine nucleoside triphosphate mutase, EC 3.5.4.16
   2,5-Diaminopyrimidine nucleoside triphosphate <-> 2,5-Diamino-6-(5'-triphosphoryl-3',4'-trihydroxy-2'-oxopentyl)- amino-4-oxopyrimidine  (cytosol)
   Genes: bin3.fa_assembly.RAST.CDS.1413
   KEGG R05048; MetaNetX MNXR105383

7. 2-Amino-4-hydroxy-6-(erythro-1,2,3-trihydroxypropyl) dihydropteridine triphosphate hydrolase, EC 3.5.4.16
   2,5-Diamino-6-(5'-triphosphoryl-3',4'-trihydroxy-2'-oxopentyl)- amino-4-oxopyrimidine -> H2O + 7,8-Dihydroneopterin 3'-triphosphate  (cytosol)
   Genes: bin3.fa_assembly.RAST.CDS.1413
   KEGG R04639; MetaNetX MNXR105370

Genes: bin3.fa_assembly.RAST.CDS.1412_mRNA, bin3.fa_assembly.RAST.CDS.1412, bin3.fa_assembly.RAST.CDS.1411_mRNA, bin3.fa_assembly.RAST.CDS.1411, bin3.fa_assembly.RAST.CDS.1413

Subsystem: Folate biosynthesis